One subsystem of 1507806.50 (emmamglass/Bacterial_Pathogens_GENRE_Database), a genome-scale metabolic model of Campylobacter fetus subsp. testudinum: 3 reactions and 1 gene.
The model file names no subsystems; reactions are grouped by the subsystem or pathway that their identifiers have in BiGG, VMH, KEGG or MetaCyc, so a group may be only a fragment of its pathway.

1. (-)-Limonene,NADPH:oxygen oxidoreductase (6-hydroxylating), EC 1.14.13.48
   NADPH + O2 + Limonene + H+ => (-)-trans-Carveol + H2O + NADP  (cytosol)
   Genes: ag:AAC25032

2. Carveol Dehydrogenase, EC 1.1.1.243
   NADP + (-)-trans-Carveol <=> Carvol + NADPH + H+  (cytosol)
   Genes: ag:AAC25032

3. (-)-Limonene,NADPH:oxygen oxidoreductase (7-hydroxylating), EC 1.14.13.49
   NADPH + O2 + H+ + Limonene => Perillyl alcohol + H2O + NADP  (cytosol)
   Genes: ag:AAC25032

Subsystem: Monoterpenoid biosynthesis